One subsystem of 76856.6 (emmamglass/PATHGENN), a genome-scale metabolic model of Fusobacterium nucleatum subsp. nucleatum: 3 reactions and 5 genes.
The model file names no subsystems; reactions are grouped by the subsystem or pathway that their identifiers have in BiGG, VMH, KEGG or MetaCyc, so a group may be only a fragment of its pathway.
The model names genes by KEGG entries, such as acou:A5CBH24_22560. These are probably homologs, not this organism's own genes.

1. Pyruvic Carboxylase, EC 6.4.1.1
   ATP + Pyruvate + H2CO3 → ADP + Phosphate + Oxaloacetate + H+  (cytosol)
   Genes: acou:A5CBH24_22560

2. Complex_II, EC 1.3.5.1
   Q + Succinate ⇌ Fumarate + QH2  (cytosol)
   Genes: fne:FSDG_02269 or fnu:FN0050 or fva:FV113G1_03730

3. Fumarate Hydratase, EC 4.2.1.2
   L-Malate ⇌ H2O + Fumarate  (cytosol)
   Genes: ccv:CCV52592_0433

Genes: acou:A5CBH24_22560, fne:FSDG_02269, fnu:FN0050, fva:FV113G1_03730, ccv:CCV52592_0433

Subsystem: Citrate cycle (TCA cycle)